One subsystem of AGORA2 Salmonella enterica subsp enterica serovar Agona str 61 O 08, a genome-scale metabolic model of Salmonella enterica subsp enterica serovar Agona str 61 O 08, version 2.01: 17 reactions and 23 genes.

1. 5aizc decarboxylase, EC 4.1.1.21
   5-amino-1-(5-phospho-D-ribosyl)imidazole-4-carboxylate + H+ → 5-amino-1-(5-phospho-D-ribosyl)imidazole + CO2  (cytosol)
   Genes: (SA61_RS19405 and SA61_RS19410) or SA61_RS19410 or SA61_RS19405
   MetaNetX MNXR81638

2. 5-Hydroxyisourate amidohydrolase
   5-Hydroxyisourate + H2O ⇌ 5-Hydroxy-2-oxo-4-ureido-2,5-dihydro-1H-imidazole-5-carboxylate + H+  (cytosol)
   Genes: SA61_RS21365 or WP_000126601.1 or WP_000459942.1

3. Adenosine Deaminase, EC 3.5.4.4
   Adenosine + H2O + H+ → Inosine + Ammonium  (cytosol)
   Genes: SA61_RS08370 or WP_000565565.1
   Rhea 24411; KEGG R01560; MetaNetX MNXR95432

4. Purine-Nucleoside Phosphorylase (Inosine), EC 2.4.2.1, 2.4.2.15
   Inosine + phosphate ⇌ Hypoxanthine + alpha-D-Ribose 1-phosphate  (cytosol)
   Genes: SA61_RS24720 or SA61_RS09285 or (WP_001119748.1 or WP_000224864.1)
   Rhea 27649; KEGG R01863; MetaNetX MNXR103347

5. Purine-Nucleoside Phosphorylase (Deoxyinosine), EC 2.4.2.1, 2.4.2.4
   Deoxyinosine + phosphate ⇌ 2-Deoxy-D-ribose 1-phosphate + Hypoxanthine  (cytosol)
   Genes: SA61_RS24720 or SA61_RS09285 or (WP_001119748.1 or WP_000224864.1)
   Rhea 27753; KEGG R02748; MetaNetX MNXR103348

6. Purine-Nucleoside Phosphorylase (Deoxyadenosine), EC 2.4.2.1
   2-deoxyadenosine + phosphate ⇌ 2-Deoxy-D-ribose 1-phosphate + Adenine  (cytosol)
   Genes: SA61_RS24720 or SA61_RS09285 or (WP_000224864.1 or WP_001119748.1)
   Rhea 27745; KEGG R02557; MetaNetX MNXR103344

7. Purine-Nucleoside Phosphorylase (Deoxyguanosine), EC 2.4.2.1, 2.4.2.4
   Deoxyguanosine + phosphate ⇌ 2-Deoxy-D-ribose 1-phosphate + Guanine  (cytosol)
   Genes: SA61_RS24720 or SA61_RS09285 or (WP_000224864.1 or WP_001119748.1)
   Rhea 27741; KEGG R01969; MetaNetX MNXR103346

8. Guanine Deaminase, EC 3.5.4.3
   Guanine + H2O + H+ → Ammonium + Xanthine  (cytosol)
   Genes: SA61_RS08370 or WP_000565565.1
   Rhea 14668; KEGG R01676; MetaNetX MNXR100464

9. Xanthine phosphoribosyltransferase, reversible, EC 2.4.2.22, 2.4.2.8
   Diphosphate + Xanthosine 5-phosphate ⇌ 5-Phospho-alpha-D-ribose 1-diphosphate + Xanthine  (cytosol)
   Genes: SA61_RS18275 or SA61_RS09985 or WP_001292018.1
   MetaNetX MNXR70076

10. Purine-Nucleoside Phosphorylase (Guanosine), EC 2.4.2.1, 2.4.2.15
   Guanosine + phosphate ⇌ Guanine + alpha-D-Ribose 1-phosphate  (cytosol)
   Genes: SA61_RS24720 or SA61_RS09285 or (WP_000224864.1 or WP_001119748.1)
   Rhea 13236; KEGG R02147; MetaNetX MNXR103345

11. Purine nucleoside:orthophosphate ribosyltransferase
   Nebularine + phosphate ⇌ Purine + alpha-D-Ribose 1-phosphate  (cytosol)
   Genes: WP_000224864.1 or WP_001119748.1

12. adenosine hydrolase, EC 3.2.2.8
   Adenosine + H2O → Adenine + D-ribose  (cytosol)
   Genes: SA61_RS22470
   MetaNetX MNXR68287

13. allantoinase, EC 3.5.2.5
   Allantoin + H2O → allantoate + H+  (cytosol)
   Genes: SA61_RS19460
   MetaNetX MNXR81659

14. Allantoate amidinohydrolase, EC 3.5.3.4
   allantoate + H2O ⇌ (-)-Ureidoglycolate + Urea  (cytosol)
   Genes: WP_000195681.1
   MetaNetX MNXR665

15. ureidoglycolate dehydrogenase, EC 1.1.1.154
   NAD+ + (-)-Ureidoglycolate → H+ + NADH + Oxalureate  (cytosol)
   Genes: (WP_000104231.1 or SA61_RS19435 or WP_000703929.1) or (WP_000703929.1 or SA61_RS19435 or WP_000104231.1)
   MetaNetX MNXR5296

16. (S)-urdglyc[c]:nad[c]P+ oxidoreductase, EC 1.1.1.154
   NADP+ + (-)-Ureidoglycolate ⇌ H+ + NADPH + Oxalureate  (cytosol)
   Genes: (WP_000703929.1 or WP_000104231.1 or SA61_RS19435) or (WP_000104231.1 or SA61_RS19435 or WP_000703929.1)
   MetaNetX MNXR6856

17. 5-Nucleotidase (IMP), EC 3.1.3.5, 3.1.3.99
   H2O + IMP → Inosine + phosphate  (cytosol)
   Genes: SA61_RS22385 or SA61_RS24150 or SA61_RS19600
   Rhea 27721; KEGG R01126; MetaNetX MNXR102030

Genes: SA61_RS19405, SA61_RS19410, SA61_RS21365, WP_000126601.1, WP_000459942.1, SA61_RS08370, WP_000565565.1, SA61_RS22470, WP_000195681.1, SA61_RS19460, SA61_RS22385, SA61_RS24150, SA61_RS19600, WP_000224864.1, WP_001119748.1, SA61_RS24720, SA61_RS09285, WP_000104231.1, SA61_RS19435, WP_000703929.1, SA61_RS18275, SA61_RS09985, WP_001292018.1

Subsystem: Purine catabolism